Alanine and aspartate metabolism in Bifidobacterium breve MCC 0305
Subsystem of AGORA2 Bifidobacterium breve MCC 0305, a genome-scale metabolic model of Bifidobacterium breve MCC 0305, version 2.01. It holds 7 reactions and 11 genes.

1. Alanine Racemase, EC 5.1.1.1
   L-alanine ⇌ D-alanine  (cytosol)
   Genes: BBM0305_RS05205
   Rhea 20252; KEGG R00401; MetaNetX MNXR95693

2. D-alanine--D-alanine ligase (EC 6.3.2.4)
   2 D-alanine + ATP → ADP + D-Alanyl-D-alanine + H+ + phosphate  (cytosol)
   MetaNetX MNXR614

3. Argininosuccinate Synthase, EC 6.3.4.5
   L-aspartate + ATP + L-citrulline → AMP + N(omega)-(L-Arginino)succinate + H+ + Diphosphate  (cytosol)
   Genes: BBM0305_RS06010
   Rhea 10935; KEGG R01954; MetaNetX MNXR95949

4. Argininosuccinate Lyase, EC 4.3.2.1
   N(omega)-(L-Arginino)succinate ⇌ L-arginine + Fumarate  (cytosol)
   Genes: BBM0305_RS06035
   Rhea 24023; KEGG R01086; MetaNetX MNXR95948

5. Asparagine Synthase (Glutamine-Hydrolysing), EC 6.3.5.4
   L-aspartate + ATP + L-glutamine + H2O → AMP + L-asparagine + L-glutamate + H+ + Diphosphate  (cytosol)
   Rhea 12231; KEGG R00578; MetaNetX MNXR96059

6. Aspartate Transaminase, EC 2.6.1.1
   2-Oxoglutarate + L-aspartate ⇌ L-glutamate + Oxaloacetate  (cytosol)
   Genes: BBM0305_RS08585 or BBM0305_RS05230 or BBM0305_RS05495 or BBM0305_RS03200 or BBM0305_RS01930 or BBM0305_RS03255 or BBM0305_RS00605
   Rhea 21827; KEGG R00355; MetaNetX MNXR96079

7. L-aspartase, EC 4.3.1.1
   L-aspartate → Fumarate + Ammonium  (cytosol)
   Genes: BBM0305_RS09260
   Rhea 16604; KEGG R00490; MetaNetX MNXR96099